Valine, leucine and isoleucine biosynthesis in Acinetobacter junii
Subsystem of KBase model GCF_001941805.1, a genome-scale metabolic model of Acinetobacter junii. It holds 8 reactions and 6 genes.
The model file names no subsystems; reactions are grouped by the subsystem or pathway that their identifiers have in BiGG, VMH, KEGG or MetaCyc, so a group may be only a fragment of its pathway.

1. acetyl-CoA:3-methyl-2-oxobutanoate C-acetyltransferase (thioester-hydrolysing, carboxymethyl-forming) (rxn00902_c0), EC 2.3.3.13, 4.1.3.12
   H2O + Acetyl-CoA + 3-Methyl-2-oxobutanoate => CoA + H+ + 2-Isopropylmalate  (cytosol)
   Genes: BVL33_RS03730

2. 2-Isopropylmalate hydro-lyase (rxn02789_c0), EC 4.2.1.33
   2-Isopropylmalate <=> H2O + 2-Isopropylmaleate  (cytosol)
   Genes: BVL33_RS15295 or BVL33_RS15300 or (BVL33_RS15295 and BVL33_RS15300)

3. 3-Isopropylmalate hydro-lyase (rxn02811_c0), EC 4.2.1.33
   3-Isopropylmalate <=> H2O + 2-Isopropylmaleate  (cytosol)
   Genes: BVL33_RS15295 or BVL33_RS15300 or (BVL33_RS15295 and BVL33_RS15300)

4. (S)-2-Aceto-2-hydroxybutanoate:NADP+ oxidoreductase (isomerizing) (rxn03436_c0), EC 1.1.1.86, 5.4.99.3
   2-Aceto-2-hydroxybutanoate <=> (R)-3-Hydroxy-3-methyl-2-oxopentanoate  (cytosol)
   Genes: BVL33_RS04105

5. (R)-2,3-Dihydroxy-3-methylpentanoate:NADP+ oxidoreductase (isomerizing) (rxn03435_c0), EC 1.1.1.86
   NADP + 2,3-Dihydroxy-3-methylvalerate <=> NADPH + H+ + (R)-3-Hydroxy-3-methyl-2-oxopentanoate  (cytosol)
   Genes: BVL33_RS04105

6. 3-Isopropylmalate:NAD+ oxidoreductase (rxn03062_c0), EC 1.1.1.85
   NAD + 3-Isopropylmalate <=> NADH + H+ + 2-isopropyl-3-oxosuccinate  (cytosol)
   Genes: BVL33_RS15285

7. (R)-2,3-Dihydroxy-3-methylpentanoate hydro-lyase (rxn03437_c0), EC 4.2.1.9
   2,3-Dihydroxy-3-methylvalerate => H2O + 3MOP  (cytosol)
   Genes: BVL33_RS01560

8. (R)-2,3-Dihydroxy-3-methylbutanoate:NADP+ oxidoreductase (isomerizing) (rxn03068_c0), EC 1.1.1.86
   NADP + 2,3-Dihydroxy-isovalerate <=> NADPH + H+ + 2-Oxo-3-hydroxyisovalerate  (cytosol)
   Genes: BVL33_RS04105

Genes: BVL33_RS03730, BVL33_RS04105, BVL33_RS15295, BVL33_RS15300, BVL33_RS15285, BVL33_RS01560